One subsystem of GCA_013393365.1 (dienerlab/2026_strain_course), a genome-scale metabolic model of an organism or community that the file does not name: 19 reactions and 2 genes.

1. Ethanol:NAD+ oxidoreductase, EC 1.1.1.1
   NAD + Ethanol <-> H+ + NADH + Acetaldehyde  (cytosol)
   Genes: AP022321_1_1810

2. Glycerol:NAD+ oxidoreductase, EC 1.1.1.21
   NAD + Glycerol <-> H+ + NADH + D-Glyceraldehyde  (cytosol)
   Genes: AP022321_1_1651 or AP022321_1_1810

3. Retinol:NAD+ oxidoreductase, EC 1.1.1.1
   NAD + Retinol <-> H+ + NADH + Retinal  (cytosol)
   Genes: AP022321_1_1810

4. (R)-Mevalonate:NAD+ oxidoreductase, EC 1.1.1.1
   NADH + Mevaldate -> NAD + Mevalonic acid  (cytosol)
   Genes: AP022321_1_1810

5. Propane-1,3-diol:NAD+ 1-oxidoreductase, EC 1.1.1.1
   H+ + NADH + Propanal <-> NAD + Optal  (cytosol)
   Genes: AP022321_1_1810

6. Phenylethylalcohol:NAD+ oxidoreductase, EC 1.1.1.1
   NAD + 2-phenylethanol <-> H+ + NADH + alpha-Tolualdehyde  (cytosol)
   Genes: AP022321_1_1810

7. 4-Hydroxyphenylethanol:NAD+ oxidoreductase, EC 1.1.1.1
   NAD + Tyrosol <-> H+ + NADH + 4-Hydroxyphenylacetaldehyde  (cytosol)
   Genes: AP022321_1_1810

8. rxn03282, EC 1.1.1.1
   NAD + 5beta-Cholestane-3alpha,7alpha,26-triol <-> H+ + NADH + 3alpha,7alpha-Dihydroxy-5beta-cholestan-26-al  (cytosol)
   Genes: AP022321_1_1810

9. 3,4-Dihydroxyphenylethyleneglycol:NAD+ oxidoreductase, EC 1.1.1.1
   NAD + 3,4-Dihydroxyphenylethyleneglycol <-> H+ + NADH + 3,4-Dihydroxymandelaldehyde  (cytosol)
   Genes: AP022321_1_1810

10. 3-Methylbutanol:NAD(P) oxidoreductase, EC 1.1.1.1
   NAD + Isoamyl alcohol <-> H+ + NADH + 3-Methylbutanal  (cytosol)
   Genes: AP022321_1_1810

11. 1-hydroxymethylnaphthalene:NAD+ oxidoreductase, EC 1.1.1.1
   NAD + 1-Naphthalenemethanol <-> H+ + NADH + 1-Naphthaldehyde  (cytosol)
   Genes: AP022321_1_1810

12. (2-naphthyl)methanol:NAD+ oxidoreductase, EC 1.1.1.1
   NAD + (2-Naphthyl)methanol <-> H+ + NADH + 2-Naphthaldehyde  (cytosol)
   Genes: AP022321_1_1810

13. Trichloroethanol:NAD+ oxidoreductase, EC 1.1.1.1
   H+ + NADH + Chloral hydrate -> H2O + NAD + Trichloroethanol  (cytosol)
   Genes: AP022321_1_1810

14. pyruvate ferredoxin oxidoreductase, EC 1.2.7.1
   H+ + CO2 + Acetyl-CoA + 2 Reducedferredoxin <-> Pyruvate + CoA + 2 Oxidizedferredoxin  (cytosol)

15. alcophosphamide:NAD+ oxidoreductase, EC 1.1.1.1
   H+ + NADH + Aldophosphamide <-> NAD + Alcophosphamide  (cytosol)
   Genes: AP022321_1_1810

16. 2-phenyl-1,3-propanediol monocarbamate:NAD+ oxidoreductase, EC 1.1.1.1
   NAD + 2-Phenyl-1,3-propanediol monocarbamate <-> H+ + NADH + 3-Carbamoyl-2-phenylpropionaldehyde  (cytosol)
   Genes: AP022321_1_1810

17. 4-hydroxy-5-phenyltetrahydro-1,3-oxazin-2-one:NAD+ oxidoreductase, EC 1.1.1.1
   NAD + 4-Hydroxy-5-phenyltetrahydro-1,3-oxazin-2-one <-> H+ + NADH + 5-Phenyl-1,3-oxazinane-2,4-dione  (cytosol)
   Genes: AP022321_1_1810

18. trans-3-Chloro-2-propene-1-ol:NAD+ oxidoreductase, EC 1.1.1.1
   NAD + trans-3-Chloro-2-propene-1-ol <-> H+ + NADH + 3-Chloroallyl aldehyde  (cytosol)
   Genes: AP022321_1_1810

19. cis-3-Chloro-2-propene-1-ol:NAD+ oxidoreductase, EC 1.1.1.1
   NAD + cis-3-Chloro-2-propene-1-ol <-> H+ + NADH + cis-3-Chloroallyl aldehyde  (cytosol)
   Genes: AP022321_1_1810

Subsystem: pyruvate fermentation to ethanol III